Cardiolipin Biosynthesis CL(16:1(9Z)/18:1(9Z)/18:1(9Z)/14:0) (SMP0284384)

Organism: Mus musculus
Category: Metabolite Pathway / Metabolic

Description:
Cardiolipin (CL) is an important component of the inner mitochondrial membrane where it constitutes about 20% of the total lipid composition. It is essential for the optimal function of numerous enzymes that are involved in mitochondrial energy metabolism (Wikipedia). Cardiolipin biosynthesis occurs mainly in the mitochondria, but there also exists an alternative synthesis route for CDP-diacylglycerol that takes place in the endoplasmic reticulum. This second route may supplement this pathway. All membrane-localized enzymes are coloured dark green in the image. First, dihydroxyacetone phosphate (or glycerone phosphate) from glycolysis is used by the cytosolic enzyme glycerol-3-phosphate dehydrogenase [NAD(+)] to synthesize sn-glycerol 3-phosphate. Second, the mitochondrial outer membrane enzyme glycerol-3-phosphate acyltransferase esterifies an acyl-group to the sn-1 position of sn-glycerol 3-phosphate to form 1-acyl-sn-glycerol 3-phosphate (lysophosphatidic acid or LPA). Third, the enzyme 1-acyl-sn-glycerol-3-phosphate acyltransferase converts LPA into phosphatidic acid (PA or 1,2-diacyl-sn-glycerol 3-phosphate) by esterifying an acyl-group to the sn-2 position of the glycerol backbone. PA is then transferred to the inner mitochondrial membrane to continue cardiolipin synthesis. Fourth, magnesium-dependent phosphatidate cytidylyltransferase catalyzes the conversion of PA into CDP-diacylglycerol. Fifth, CDP-diacylglycerol--glycerol-3-phosphate 3-phosphatidyltransferase synthesizes phosphatidylglycerophosphate (PGP). Sixth, phosphatidylglycerophosphatase and protein-tyrosine phosphatase dephosphorylates PGP to form phosphatidylglycerol (PG). Last, cardiolipin synthase catalyzes the synthesis of cardiolipin by transferring a phosphatidyl group from a second CDP-diacylglycerol to PG. It requires a divalent metal cation cofactor.

Proteins:
Glycerol-3-phosphate dehydrogenase [NAD(+)], cytoplasmic (Gpd1, P13707); Glycerol-3-phosphate dehydrogenase [NAD(+)], cytoplasmic (Gpd1, Q5DTS5); 1-Acyl-sn-glycerol-3-phosphate acyltransferase epsilon (Agpat5, Q9D1E8); 1-acyl-sn-glycerol-3-phosphate acyltransferase epsilon (Agpat5, Q8CGN6); Phosphatidate cytidylyltransferase 2 (Cds2, Q99L43); Phosphatidate cytidylyltransferase 2 (Cds2, Q6NSU1); CDP-diacylglycerol--glycerol-3-phosphate 3-phosphatidyltransferase, mitochondrial (Pgs1, Q8BHF7); CDP-diacylglycerol--glycerol-3-phosphate 3-phosphatidyltransferase, mitochondrial (Pgs1, Q8R4R7); Phosphatidylglycerophosphatase and protein-tyrosine phosphatase 1 (Ptpmt1, Q66GT5); Phosphatidylglycerophosphatase and protein-tyrosine phosphatase 1 (Ptpmt1, Q9D622); Glycerol-3-phosphate acyltransferase; Cardiolipin synthase

Genes in the diagram:
Gpam, Crls1

Metabolites:
CDP-DG(16:1(9Z)/18:1(9Z)); CDP-DG(18:1(9Z)/14:0); CL(16:1(9Z)/18:1(9Z)/18:1(9Z)/14:0); Coenzyme A; Cytidine monophosphate; Cytidine triphosphate; Dihydroxyacetone phosphate; Glycerol 3-phosphate; Hydrogen Ion; LysoPA(16:1(9Z)/0:0); NAD; NADH; Oleoyl-CoA; PA(16:1(9Z)/18:1(9Z)); PG(16:0/16:0); PGP(16:1(9Z)/18:1(9Z)); Phosphate; Pyrophosphate; Water

Reactions among these elements:
1. Dihydroxyacetone phosphate + NADH => Glycerol 3-phosphate + NAD; catalyst: Glycerol-3-phosphate dehydrogenase [NAD(+)], cytoplasmic (Gpd1)
2. LysoPA(16:1(9Z)/0:0) + Oleoyl-CoA => PA(16:1(9Z)/18:1(9Z)) + Coenzyme A; catalyst: 1-Acyl-sn-glycerol-3-phosphate acyltransferase epsilon (Agpat5)
3. Cytidine triphosphate + PA(16:1(9Z)/18:1(9Z)) => Pyrophosphate + CDP-DG(16:1(9Z)/18:1(9Z)); catalyst: Phosphatidate cytidylyltransferase 2 (Cds2)
4. CDP-DG(16:1(9Z)/18:1(9Z)) + Glycerol 3-phosphate => PGP(16:1(9Z)/18:1(9Z)) + Cytidine monophosphate; catalyst: CDP-diacylglycerol--glycerol-3-phosphate 3-phosphatidyltransferase, mitochondrial (Pgs1)

References:
PMID 3027100, PMID 3755721, PMID 3015943, PMID 1721057, PMID 16682971, PMID 16141072